One subsystem of A. niger genome-scale model (spabinger/memosys), a genome-scale metabolic model of Saccharomyces cerevisiae: 19 reactions.

- D-Erythrose 4-phosphate + Water + Phosphoenolpyruvate => 2-Dehydro-3-deoxy-D-arabino-heptonate 7-phosphate + Orthophosphate in the cytoplasm. 3-deoxy-7-phosphoheptulonate synthase (EC 2.5.1.54), no gene assigned.
- 2-Dehydro-3-deoxy-D-arabino-heptonate 7-phosphate => 3-Dehydroquinate + Orthophosphate in the cytoplasm. Pentafunctional arom polypeptide (contains: 3-dehydroquinate synthase, 3-dehydroquinate dehydratase (3-dehydroquinase), shikimate 5-dehydrogenase, shikimate kinase, and EPSP synthase) (EC 4.2.3.4), no gene assigned.
- 3-Dehydroquinate => 3-Dehydroshikimate + Water in the cytoplasm. Catabolic 3-dehydroquinase (3-dehydroquinate dehydratase) (EC 4.2.1.10), no gene assigned.
- 3-Dehydroshikimate + NADH => NAD+ + Shikimate in the cytoplasm. Quinate 5-dehydrogenase (EC 1.1.1.24), no gene assigned.
- ATP + Shikimate => ADP + Shikimate 3-phosphate in the cytoplasm. Shikimate kinase I, II (EC 2.7.1.71), no gene assigned.
- Phosphoenolpyruvate + Shikimate 3-phosphate => 5-O-(1-Carboxyvinyl)-3-phosphoshikimate + Orthophosphate in the cytoplasm. 3-phosphoshikimate-1-carboxyvinyltransferase (EC 2.5.1.19), no gene assigned.
- 5-O-(1-Carboxyvinyl)-3-phosphoshikimate => Chorismate + Orthophosphate in the cytoplasm. Chorismate synthase (EC 4.2.3.5), no gene assigned.
- Chorismate => Prephenate in the cytoplasm. Chorismate mutase (EC 5.4.99.5), no gene assigned.
- Prephenate => Carbon dioxide + Water + Phenylpyruvate in the cytoplasm. Prephenate dehydratase (EC 4.2.1.51), no gene assigned.
- L-Glutamate + Phenylpyruvate <=> 2-Oxoglutarate + L-Phenylalanine in the cytoplasm. Phenylalanine:alpha-ketoglutarate aminotransferase (EC 2.6.1.1), no gene assigned.
- 3-(4-Hydroxyphenyl)pyruvate + L-Glutamate <=> 2-Oxoglutarate + L-Tyrosine in the cytoplasm. Aspartate transaminase (EC 2.6.1.1), no gene assigned.
- NADP+ + Prephenate => 3-(4-Hydroxyphenyl)pyruvate + Carbon dioxide + NADPH in the cytoplasm. Prephenate dehydrogenase (NADP+) (EC 1.3.1.13), no gene assigned.
- Chorismate + L-Glutamine => Anthranilate + L-Glutamate + Pyruvate in the cytoplasm. Anthranilate synthase (trpC) (EC 4.1.3.27), no gene assigned.
- Anthranilate + 5-Phospho-alpha-D-ribose 1-diphosphate => N-(5-Phospho-D-ribosyl)anthranilate + Pyrophosphate in the cytoplasm. Anthranilate phosphoribosyl transferase (EC 2.4.2.18), no gene assigned.
- N-(5-Phospho-D-ribosyl)anthranilate => 1-(2-Carboxyphenylamino)-1-deoxy-D-ribulose 5-phosphate in the cytoplasm. N-(5'-phosphoribosyl)-anthranilate isomerase (trpC) (EC 5.3.1.24), no gene assigned.
- 1-(2-Carboxyphenylamino)-1-deoxy-D-ribulose 5-phosphate => Carbon dioxide + Water + Indoleglycerol phosphate in the cytoplasm. Indoleglycerol phosphate synthase (trpC) (EC 4.1.1.48), no gene assigned.
- Indoleglycerol phosphate + L-Serine => Water + D-Glyceraldehyde 3-phosphate + L-Tryptophan in the cytoplasm. Tryptophan synthetase (EC 4.2.1.20), no gene assigned.
- 3-Dehydroshikimate + NADPH => NADP+ + Shikimate in the cytoplasm. dehydroshikimate dehydrogenase (EC 1.1.1.25), no gene assigned.
- NAD+ + Quinate <=> 3-Dehydroquinate + NADH in the cytoplasm. Quinate 5-dehydrogenase (EC 1.1.1.24), no gene assigned.

Subsystem: Phenylalanine, tyrosine and tryptophan biosynthesis (aromatic amino acids)